AGORA2 Campylobacter curvus 525 92: Nucleotide interconversion
Organism: Campylobacter curvus 525 92
47 reactions and 20 genes.

1. Adenylate Kinase, EC 2.7.4.3
   AMP + ATP <=> 2 ADP  (cytosol)
   Genes: 360105.8.635_17.peg

2. adenylate kinase (Inorganic triphosphate), EC 2.7.4.3
   AMP + triphosphate(5-) <=> ADP + Diphosphate  (cytosol)
   Genes: 360105.10.peg.639

3. Adentylate Kinase (GTP), EC 2.7.4.10, 2.7.4.4
   AMP + GTP <=> ADP + GDP  (cytosol)
   Genes: 360105.8.635_17.peg

4. Adenylosuccinate Synthase, EC 6.3.4.4
   L-aspartate + GTP + IMP => N6-(1,2-Dicarboxyethyl)-AMP + GDP + 2 H+ + phosphate  (cytosol)
   Genes: 360105.8.1681.peg

5. 3, 5-Bisphosphate Nucleotidase, EC 3.1.3.7, 3.1.3.97
   H2O + adenosine 3,5-bismonophosphate(4-) => AMP + phosphate  (cytosol)
   Genes: 360105.10.peg.1781

6. Deoxyguanylate Kinase (dGMP:ATP), EC 2.7.4.12, 2.7.4.13, 2.7.4.8
   ATP + dGMP <=> ADP + dGDP  (cytosol)
   Genes: 360105.10.peg.391

7. adenylate kinase (dGTP)
   AMP + dGTP <=> ADP + dGDP  (cytosol)
   Genes: 360105.8.635_17.peg

8. Nucleoside-Diphosphate Kinase (ATP:dGDP), EC 2.7.4.6
   ATP + dGDP <=> ADP + dGTP  (cytosol)
   Genes: 360105.10.peg.1634

9. Deoxyuridine Phosphorylase, EC 2.4.2.1, 2.4.2.2, 2.4.2.3, 2.4.2.4
   Deoxyuridine + phosphate <=> 2-Deoxy-D-ribose 1-phosphate + uracil  (cytosol)
   Genes: 360105.10.peg.1180

10. IMP Dehydrogenase, EC 1.1.1.205
   H2O + IMP + NAD+ => H+ + NADH + Xanthosine 5-phosphate  (cytosol)
   Genes: 360105.8.538_19.peg

11. GMP Synthase, EC 6.3.5.2
   ATP + L-glutamine + H2O + Xanthosine 5-phosphate => AMP + L-glutamate + GMP + 2 H+ + Diphosphate  (cytosol)
   Genes: 360105.8.495_17.peg

12. Guanylate Kinase (GMP:ATP), EC 2.7.4.8
   ATP + GMP <=> ADP + GDP  (cytosol)
   Genes: 360105.10.peg.391

13. guanylate kinase (GMPdATP), EC 2.7.4.8
   dATP + GMP <=> dADP + GDP  (cytosol)
   Genes: 360105.10.peg.391

14. adenylate kinase (dATP)
   AMP + dATP <=> ADP + dADP  (cytosol)
   Genes: 360105.8.635_17.peg

15. Nucleoside-Diphosphate Kinase (ATP:dADP), EC 2.7.4.6
   ATP + dADP <=> ADP + dATP  (cytosol)
   Genes: 360105.10.peg.1634

16. ATP:AMP Phosphotransferase Ec:2.7.4.11
   ATP + dAMP(2-) <=> ADP + dADP  (cytosol)
   Genes: 360105.10.peg.639

17. Nucleoside-Diphosphate Kinase (ATP:GDP), EC 2.7.4.6
   ATP + GDP <=> ADP + GTP  (cytosol)
   Genes: 360105.10.peg.1634

18. Nucleoside-Diphosphate Kinase (ATP:UDP), EC 2.7.4.6
   ATP + UDP <=> ADP + UTP  (cytosol)
   Genes: 360105.8.1621_16.peg

19. CTP Synthase (NH3), EC 6.3.4.2
   ATP + Ammonium + UTP => ADP + CTP + 2 H+ + phosphate  (cytosol)
   Genes: 360105.10.peg.2026

20. adenylate kinase (CTP)
   AMP + CTP <=> ADP + CDP  (cytosol)
   Genes: 360105.8.635_17.peg

21. Nucleoside-Diphosphate Kinase (ATP:CDP), EC 2.7.4.6
   ATP + CDP <=> ADP + CTP  (cytosol)
   Genes: 360105.10.peg.1634

22. dCTP deaminase, EC 3.5.4.13
   CTP + H2O + H+ => Ammonium + UTP  (cytosol)
   Genes: 360105.10.peg.1764

23. ribonucleoside-triphosphate reductase (UTP), EC 1.17.4.2
   Reduced thioredoxin + UTP => dUTP + H2O + Oxidized thioredoxin  (cytosol)
   Genes: 360105.10.peg.49

24. adenylate kinase (dUTP)
   AMP + dUTP <=> ADP + dUDP  (cytosol)
   Genes: 360105.8.635_17.peg

25. Nucleoside-Diphosphate Kinase (ATP:dUDP), EC 2.7.4.6
   ATP + dUDP <=> ADP + dUTP  (cytosol)
   Genes: 360105.10.peg.1634

26. ATP:dUMP Phosphotransferase, EC 3.2.1.18
   ATP + dUMP <=> ADP + dUDP  (cytosol)
   Genes: 360105.10.peg.625

27. Uridine triphosphate:AMP phosphotransferase, EC 2.7.4.10
   AMP + UTP <=> ADP + UDP  (cytosol)
   Genes: 360105.8.635_17.peg

28. ribonucleoside-triphosphate reductase (CTP), EC 1.17.4.2
   CTP + Reduced thioredoxin => dCTP + H2O + Oxidized thioredoxin  (cytosol)
   Genes: 360105.10.peg.49

29. adenylate kinase (dCTP)
   AMP + dCTP <=> ADP + dCDP  (cytosol)
   Genes: 360105.8.635_17.peg

30. Nucleoside-Diphosphate Kinase (ATP:dCDP), EC 2.7.4.6
   ATP + dCDP <=> ADP + dCTP  (cytosol)
   Genes: 360105.10.peg.1634

31. dCTP deaminase, EC 3.5.4.13
   dCTP + H2O + H+ => dUTP + Ammonium  (cytosol)
   Genes: 360105.10.peg.1764

32. Ribonucleoside-Diphosphate Reductase (CDP), EC 1.17.4.1
   CDP + Reduced thioredoxin => dCDP + H2O + Oxidized thioredoxin  (cytosol)
   Genes: 360105.10.peg.2017 or 360105.10.peg.51

33. Nucleoside-Diphosphate Kinase (ATP:IDP), EC 2.7.4.6
   ATP + IDP(3-) <=> ADP + ITP(3-)  (cytosol)
   Genes: 360105.10.peg.1634

34. guanosine-3,5-bis(diphosphate) 3-diphosphatase, EC 3.1.7.2
   H2O + Guanosine 3,5-bis(diphosphate) => GDP + Diphosphate  (cytosol)
   Genes: 360105.10.peg.623

35. Purine-Nucleoside Phosphorylase (Adenosine), EC 2.4.2.1
   Adenosine + phosphate <=> Adenine + alpha-D-Ribose 1-phosphate  (cytosol)
   Genes: 360105.10.peg.1180

36. Purine-Nucleoside Phosphorylase (Xanthosine), EC 2.4.2.-, 2.4.2.1
   phosphate + xanthosine <=> alpha-D-Ribose 1-phosphate + Xanthine  (cytosol)
   Genes: 360105.10.peg.1180

37. Ribonucleoside-Diphosphate Reductase (ADP), EC 1.17.4.1
   ADP + Reduced thioredoxin => dADP + H2O + Oxidized thioredoxin  (cytosol)
   Genes: 360105.10.peg.2017 or 360105.10.peg.51

38. Ribonucleoside-Diphosphate Reductase (GDP), EC 1.17.4.1
   GDP + Reduced thioredoxin => dGDP + H2O + Oxidized thioredoxin  (cytosol)
   Genes: 360105.10.peg.2017 or 360105.10.peg.51

39. Ribonucleoside-Diphosphate Reductase (UDP), EC 1.17.4.1
   Reduced thioredoxin + UDP => dUDP + H2O + Oxidized thioredoxin  (cytosol)
   Genes: 360105.10.peg.2017 or 360105.10.peg.51

40. ribonucleoside-triphosphate reductase (ATP), EC 1.17.4.2
   ATP + Reduced thioredoxin => dATP + H2O + Oxidized thioredoxin  (cytosol)
   Genes: 360105.10.peg.49

41. ribonucleoside-triphosphate reductase (GTP), EC 1.17.4.2
   GTP + Reduced thioredoxin => dGTP + H2O + Oxidized thioredoxin  (cytosol)
   Genes: 360105.10.peg.49

42. Sulfate Adenylyltransferase, EC 2.7.7.4
   ATP + H+ + sulfate => 5-adenylyl sulfate(2-) + Diphosphate  (cytosol)
   Genes: 360105.8.1013_4.peg or 360105.8.1014_11.peg

43. thymidylate synthase  (Flavin-dependent, NAD), EC 2.1.1.148
   dUMP + FADH2 + 5,10-Methylenetetrahydrofolate => dTMP + FAD + 5,6,7,8-Tetrahydrofolate  (cytosol)

44. DTMP Kinase, EC 2.7.4.12, 2.7.4.13, 2.7.4.9
   ATP + dTMP => ADP + dTDP  (cytosol)
   Genes: 360105.10.peg.1019

45. adenylate kinase (dTTP)
   AMP + dTTP <=> ADP + dTDP  (cytosol)
   Genes: 360105.8.635_17.peg

46. Nucleoside-Diphosphate Kinase (ATP:dTDP), EC 2.7.4.6
   ATP + dTDP <=> ADP + dTTP  (cytosol)
   Genes: 360105.10.peg.1634

47. UMP Kinase, EC 2.7.4.14, 2.7.4.22, 2.7.4.4
   ATP + UMP <=> ADP + UDP  (cytosol)
   Genes: 360105.10.peg.625

Genes: 360105.8.635_17.peg, 360105.10.peg.639, 360105.8.1681.peg, 360105.10.peg.1781, 360105.10.peg.2026, 360105.10.peg.1764, 360105.10.peg.391, 360105.10.peg.1019, 360105.10.peg.1180, 360105.8.495_17.peg, 360105.8.538_19.peg, 360105.10.peg.1634, 360105.8.1621_16.peg, 360105.10.peg.623, 360105.10.peg.2017, 360105.10.peg.51, 360105.10.peg.49, 360105.8.1013_4.peg, 360105.8.1014_11.peg, 360105.10.peg.625